Halo_GEM_v1 (Halo-GEM): genome-scale metabolic model of an organism that the file does not name

The model has 1930 reactions, 2014 metabolites and 1270 genes. Metabolites by compartment: cytosol 1869, extracellular space 145.

Subsystems (reactions, genes):
- Reactions with no subsystem: 404, 496
- Glycerophospholipid Metabolism: 158, 16
- Cofactor and Prosthetic Group Biosynthesis: 152, 129
- Cell Envelope Biosynthesis: 114, 41
- Nucleotide Salvage Pathway: 95, 57
- Alternate Carbon Metabolism: 82, 74
- Exchange and demand reactions: 47, 0
- Membrane Lipid Metabolism: 43, 20
- Arginine and Proline Metabolism: 34, 35
- Purine and Pyrimidine Biosynthesis: 24, 20
- Murein Recycling: 21, 13
- Lipopolysaccharide Biosynthesis / Recycling: 19, 18
- Tyrosine, Tryptophan, and Phenylalanine Metabolism: 18, 16
- tRNA charging: 18, 19
- Threonine and Lysine Metabolism: 15, 15
- Murein Biosynthesis: 15, 9
- Unassigned: 14, 20
- Valine, Leucine, and Isoleucine Metabolism: 14, 12
- Glycine and Serine Metabolism: 13, 14
- Oxidative Phosphorylation: 12, 14
- Methionine Metabolism: 12, 12
- palmitate biosynthesis II (bacteria and plants): 12, 3
- Cysteine Metabolism: 11, 16
- Glycolysis/Gluconeogenesis: 10, 14
- cob(II)yrinate a,c-diamide biosynthesis II (late cobalt incorporation): 10, 9
- Anaplerotic Reactions: 8, 10
- Pentose Phosphate Pathway: 8, 7
- Histidine Metabolism: 8, 8
- palmitoleate biosynthesis I (from (5Z)-dodec-5-enoate): 8, 4
- Folate Metabolism: 7, 14
- Extracellular exchange: 7, 0
- Citric Acid Cycle: 6, 11
- Pyruvate Metabolism: 6, 7
- Alanine and Aspartate Metabolism: 6, 8
- tRNA-uridine 2-thiolation (bacteria): 6, 5
- 8-amino-7-oxononanoate biosynthesis I: 6, 4
- Methylglyoxal Metabolism: 5, 9
- Nitrogen Metabolism: 5, 4
- Glutamate Metabolism: 5, 6
- phenylacetate degradation I (aerobic): 5, 7
- molybdenum cofactor biosynthesis: 5, 8
- (5Z)-dodecenoate biosynthesis II;(5Z)-dodecenoate biosynthesis I: 5, 5
- cis-vaccenate biosynthesis: 5, 5
- peptidoglycan maturation (meso-diaminopimelate containing): 5, 6
- Transport, Outer Membrane Porin: 5, 0
- Metabolite Repair: 4, 1
- L-histidine biosynthesis: 4, 2
- S-methyl-5-thio-alpha-D-ribose 1-phosphate degradation I: 4, 3
- anhydromuropeptides recycling I;anhydromuropeptides recycling II: 4, 4
- myo-inositol degradation I: 4, 4
- 4-oxopentanoate degradation: 4, 4
- L-valine degradation I: 4, 5
- Glyoxylate Metabolism: 3, 3
- L-histidine degradation III;L-histidine degradation VI;L-histidine degradation II;L-histidine degradation I: 3, 3
- prodigiosin biosynthesis: 3, 1
- L-leucine degradation I: 3, 5
- uracil degradation I (reductive): 3, 4
- oleate biosynthesis IV (anaerobic): 3, 1
- fatty acid elongation -- saturated: 3, 5
- pyruvate decarboxylation to acetyl CoA: 3, 6
- lipoate biosynthesis and incorporation (yeast): 3, 1
- queuosine biosynthesis: 3, 3
- ubiquinol-8 biosynthesis (prokaryotic);ubiquinol-8 biosynthesis (eukaryotic): 3, 3
- thymine degradation: 3, 4
- jasmonic acid biosynthesis: 3, 1
- anhydromuropeptides recycling II: 3, 3
- ectoine degradation: 3, 3
- Inorganic Ion Transport and Metabolism: 2, 2
- Transport, Inner Membrane: 2, 3
- nicotine biosynthesis;superpathway of nicotine biosynthesis;NAD de novo biosynthesis I (from aspartate): 2, 2
- methylerythritol phosphate pathway I;methylerythritol phosphate pathway II: 2, 1
- L-homocysteine biosynthesis: 2, 3
- 5-(carboxymethoxy)uridine biosynthesis: 2, 2
- curcumin degradation: 2, 2
- 2-chloroacrylate degradation I: 2, 2
- 5-aminoimidazole ribonucleotide biosynthesis I;superpathway of 5-aminoimidazole ribonucleotide biosynthesis;5-aminoimidazole ribonucleotide biosynthesis II: 2, 2
- putrescine degradation II: 2, 2
- flavin biosynthesis III (fungi);flavin biosynthesis II (archaea);flavin biosynthesis I (bacteria and plants): 2, 2
- L-lysine biosynthesis I;L-lysine biosynthesis VI;L-lysine biosynthesis III;L-lysine biosynthesis II: 2, 2
- N6-L-threonylcarbamoyladenosine37-modified tRNA biosynthesis: 2, 4
- (R)- and (S)-3-hydroxybutanoate biosynthesis (engineered): 2, 1
- fatty acid salvage: 2, 2
- putrescine biosynthesis II;L-arginine degradation IV (arginine decarboxylase/agmatine deiminase pathway): 2, 3
- superpathway of pyrimidine deoxyribonucleotides de novo biosynthesis (E. coli): 2, 1
- 2-oxoisovalerate decarboxylation to isobutanoyl-CoA: 2, 3
- nicotine degradation IV;nicotine degradation II (pyrrolidine pathway): 2, 2
- lipoprotein posttranslational modification: 2, 2
- phenolphthiocerol biosynthesis: 2, 2
- 4-nitrophenol degradation I: 2, 2
- pyrroloquinoline quinone biosynthesis: 2, 2
- palmitate biosynthesis II (bacteria and plants);octanoyl-[acyl-carrier protein] biosynthesis (mitochondria, yeast);palmitate biosynthesis I (animals and fungi): 2, 2
- siroheme biosynthesis;factor 430 biosynthesis;cob(II)yrinate a,c-diamide biosynthesis II (late cobalt incorporation);cob(II)yrinate a,c-diamide biosynthesis I (early cobalt insertion): 2, 2
- TCA cycle III (animals);2-oxoglutarate decarboxylation to succinyl-CoA: 2, 2
- detoxification of reactive carbonyls in chloroplasts: 2, 1
- glycine cleavage: 2, 2
- palmitate biosynthesis II (bacteria and plants);palmitate biosynthesis I (animals and fungi): 2, 1
- glutaminyl-tRNAgln biosynthesis via transamidation: 2, 3
- trans-zeatin biosynthesis: 2, 1
- N-end rule pathway I (prokaryotic): 2, 1
- N-end rule pathway II (prokaryotic): 2, 1
- pyridoxal 5'-phosphate biosynthesis I: 2, 2
- 2-hydroxypenta-2,4-dienoate degradation: 2, 2
- bisucaberin biosynthesis: 2, 1
- nicotinate degradation III: 2, 2
- L-cysteine biosynthesis VII (from S-sulfo-L-cysteine): 2, 2
- proline betaine degradation: 2, 3
- UDP-N-acetylmuramoyl-pentapeptide biosynthesis III (meso-diaminopimelate containing);UDP-N-acetylmuramoyl-pentapeptide biosynthesis I (meso-diaminopimelate containing): 2, 3
- ectoine biosynthesis: 2, 2
- type I lipoteichoic acid biosynthesis (S. aureus);cardiolipin biosynthesis II;cardiolipin biosynthesis III;phosphatidylglycerol biosynthesis I (plastidic);phosphatidylglycerol biosynthesis II (non-plastidic);cardiolipin biosynthesis I: 2, 2
- peptidoglycan biosynthesis I (meso-diaminopimelate containing): 2, 2
- lyngbyatoxin biosynthesis: 2, 1
- 10,13-epoxy-11-methyl-octadecadienoate biosynthesis: 2, 2
- arabidopyrone biosynthesis: 2, 1
- bis(guanylyl molybdenum cofactor) biosynthesis: 2, 1
- Intracellular demand: 2, 0
- tRNA Charging: 1, 1
- Biomass and maintenance functions: 1, 3
- autoinducer CAI-1 biosynthesis: 1, 1
- hydrogen sulfide biosynthesis II (mammalian): 1, 2
- ethanol degradation IV: 1, 1
- L-lactaldehyde degradation (aerobic): 1, 2
- L-tryptophan degradation XI (mammalian, via kynurenine);L-tryptophan degradation I (via anthranilate): 1, 1
- L-glutamate degradation V (via hydroxyglutarate): 1, 1
- CMP-8-amino-3,8-dideoxy-D-manno-octulosonate biosynthesis;CMP-3-deoxy-D-manno-octulosonate biosynthesis: 1, 1
- TCA cycle II (plants and fungi);TCA cycle III (animals);L-glutamine biosynthesis III: 1, 1
- crotonyl-CoA/ethylmalonyl-CoA/hydroxybutyryl-CoA cycle (engineered);propanoyl-CoA degradation II: 1, 1
- L-serine biosynthesis II;formaldehyde assimilation I (serine pathway): 1, 1
- 3,8-divinyl-chlorophyllide a biosynthesis I (aerobic, light-dependent);3,8-divinyl-chlorophyllide a biosynthesis III (aerobic, light independent);3,8-divinyl-chlorophyllide a biosynthesis II (anaerobic): 1, 1
- [2Fe-2S] iron-sulfur cluster biosynthesis: 1, 1
- methylerythritol phosphate pathway I: 1, 1
- mevalonate degradation;L-leucine degradation I;ketogenesis: 1, 1
- L-tyrosine degradation I: 1, 1
- L-methionine biosynthesis II (plants);L-methionine biosynthesis I;L-methionine biosynthesis III;S-adenosyl-L-methionine cycle I;S-adenosyl-L-methionine cycle II: 1, 1
- inosine-5'-phosphate biosynthesis III;inosine-5'-phosphate biosynthesis I: 1, 1
- L-arginine degradation XII;L-arginine degradation IX (arginine:pyruvate transaminase pathway);L-arginine degradation VIII (arginine oxidase pathway);L-arginine degradation X (arginine monooxygenase pathway): 1, 1
- glutathione-mediated detoxification II;glutathione-mediated detoxification I: 1, 2
- proline to cytochrome bo oxidase electron transfer: 1, 2
- glycerophosphodiester degradation: 1, 1
- glycolate and glyoxylate degradation I;glycolate and glyoxylate degradation III;glycolate and glyoxylate degradation II: 1, 3
- glucosylglycerol biosynthesis;CDP-diacylglycerol biosynthesis II;CDP-diacylglycerol biosynthesis III;CDP-diacylglycerol biosynthesis I: 1, 1
- cyclooctatin biosynthesis: 1, 1
- L-ornithine biosynthesis II;GABA shunt;L-glutamate biosynthesis II;L-glutamate degradation X: 1, 1
- 3,3'-thiodipropanoate degradation: 1, 1
- chitin derivatives degradation: 1, 1
- oleate beta-oxidation (thioesterase-dependent, yeast);oleate beta-oxidation: 1, 1
- 4-aminobutanoate degradation III: 1, 1
- Entner-Doudoroff pathway I;glycolysis III (from glucose);gluconeogenesis I;glycerol degradation to butanol;glycolysis I (from glucose 6-phosphate);sucrose biosynthesis I (from photosynthesis);Bifidobacterium shunt;heterolactic fermentation;glycolysis II (from fructose 6-phosphate);superpathway of glucose and xylose degradation;gluconeogenesis III;formaldehyde assimilation III (dihydroxyacetone cycle);glycolysis IV (plant cytosol): 1, 2
- dTDP-beta-L-4-epi-vancosamine biosynthesis: 1, 1
- D-altritol and galactitol degradation: 1, 1
- felinine and 3-methyl-3-sulfanylbutan-1-ol biosynthesis;glutathione-mediated detoxification I;L-methionine biosynthesis II (plants);L-methionine biosynthesis I;D-serine degradation;L-tryptophan degradation II (via pyruvate);purine nucleobases degradation II (anaerobic);L-cysteine degradation II;glycine betaine degradation I;L-serine degradation: 1, 1
- L-cysteine biosynthesis III (from L-homocysteine);L-methionine degradation II;hypoglycin biosynthesis;L-threonine degradation I;L-isoleucine biosynthesis I (from threonine): 1, 1
- sucrose degradation I (sucrose phosphotransferase);sucrose degradation VII (sucrose 3-dehydrogenase);sucrose degradation III (sucrose invertase);heterolactic fermentation;sucrose degradation II (sucrose synthase);sucrose degradation IV (sucrose phosphorylase);mannitol cycle;D-sorbitol degradation I: 1, 1
- monoacylglycerol metabolism (yeast): 1, 1
- reductive acetyl coenzyme A pathway I (homoacetogenic bacteria);carbon tetrachloride degradation II: 1, 1
- ADP-L-glycero-beta-D-manno-heptose biosynthesis: 1, 1
- sulfide oxidation IV (metazoa);sulfide oxidation III (persulfide dioxygenase);sulfur oxidation I (aerobic): 1, 1
- tetramethylpyrazine degradation: 1, 1
- L-arginine biosynthesis IV (archaebacteria): 1, 1
- D-threitol degradation: 1, 1
- tRNA-uridine 2-thiolation (thermophilic bacteria);tRNA-uridine 2-thiolation (bacteria);tRNA-uridine 2-thiolation (yeast mitochondria);tRNA-uridine 2-thiolation (mammalian mitochondria);tRNA-uridine 2-thiolation (cytoplasmic);molybdenum cofactor biosynthesis;thiazole biosynthesis I (facultative anaerobic bacteria);thiazole biosynthesis II (aerobic bacteria);L-alanine biosynthesis III: 1, 1
- biotin biosynthesis from 8-amino-7-oxononanoate II: 1, 1
- pyruvate fermentation to butanol I: 1, 1
- guanylyl molybdenum cofactor biosynthesis: 1, 1
- acrylate degradation: 1, 3
- type I lipoteichoic acid biosynthesis (S. aureus);phosphatidate metabolism, as a signaling molecule: 1, 1
- superpathway of pyrimidine deoxyribonucleotides de novo biosynthesis (E. coli);pyrimidine deoxyribonucleotides de novo biosynthesis II: 1, 1
- 4-chlorocatechol degradation;chlorosalicylate degradation: 1, 1
- xylitol degradation: 1, 1
- thiazole biosynthesis I (facultative anaerobic bacteria): 1, 1
- cardenolide biosynthesis: 1, 1
- choline degradation I;glycine betaine biosynthesis I (Gram-negative bacteria): 1, 1
- cannabinoid biosynthesis: 1, 2
- type I lipoteichoic acid biosynthesis (S. aureus);CDP-diacylglycerol biosynthesis II;CDP-diacylglycerol biosynthesis III;CDP-diacylglycerol biosynthesis I: 1, 1
- CDP-4-dehydro-3,6-dideoxy-D-glucose biosynthesis: 1, 1
- (8E,10E)-dodeca-8,10-dienol biosynthesis: 1, 1
- L-proline degradation;ethylene biosynthesis II (microbes);L-arginine degradation I (arginase pathway): 1, 2
- cardiolipin biosynthesis I: 1, 2
- 3-dehydroquinate biosynthesis II (archaea);L-methionine biosynthesis IV (archaea);L-lysine biosynthesis I;grixazone biosynthesis;L-lysine biosynthesis VI;L-lysine biosynthesis III;L-lysine biosynthesis II;norspermidine biosynthesis;spermidine biosynthesis II;L-homoserine biosynthesis;ectoine biosynthesis: 1, 1
- L-tryptophan degradation to 2-amino-3-carboxymuconate semialdehyde;3-hydroxy-4-methyl-anthranilate biosynthesis II;3-hydroxy-4-methyl-anthranilate biosynthesis I;L-tryptophan degradation XI (mammalian, via kynurenine);L-tryptophan degradation I (via anthranilate): 1, 1
- adenosine nucleotides degradation III: 1, 1
- putrescine degradation IV;putrescine degradation V;putrescine degradation I: 1, 1
- 2-amino-3-carboxymuconate semialdehyde degradation to 2-hydroxypentadienoate;2-amino-3-carboxymuconate semialdehyde degradation to glutaryl-CoA;2-nitrobenzoate degradation I: 1, 1
- staphyloxanthin biosynthesis: 1, 1
- L-alanine degradation IV: 1, 1
- fatty acid beta-oxidation I: 1, 1
- TCA cycle V (2-oxoglutarate:ferredoxin oxidoreductase);methylaspartate cycle;TCA cycle II (plants and fungi);TCA cycle I (prokaryotic);TCA cycle III (animals);partial TCA cycle (obligate autotrophs);TCA cycle VII (acetate-producers);TCA cycle IV (2-oxoglutarate decarboxylase);reductive TCA cycle II;reductive TCA cycle I;ethylene biosynthesis V (engineered);glyoxylate cycle;L-glutamine biosynthesis III;mixed acid fermentation;TCA cycle VIII (helicobacter): 1, 2
- acyl carrier protein activation;acyl carrier protein metabolism: 1, 1
- L-arginine biosynthesis III (via N-acetyl-L-citrulline);L-arginine biosynthesis II (acetyl cycle);L-ornithine biosynthesis I: 1, 1
- isopropanol biosynthesis (engineered): 1, 1
- 8-amino-7-oxononanoate biosynthesis III: 1, 1
- terminal olefins biosynthesis II: 1, 1
- 3-hydroxypropanoate/4-hydroxybutanate cycle: 1, 1
- (5Z)-dodecenoate biosynthesis I;palmitate biosynthesis II (bacteria and plants);palmitate biosynthesis I (animals and fungi): 1, 2
- CDP-diacylglycerol biosynthesis III: 1, 1
- palmitate biosynthesis II (bacteria and plants);octanoyl-[acyl-carrier protein] biosynthesis (mitochondria, yeast): 1, 1
- S-methyl-5-thio-alpha-D-ribose 1-phosphate degradation I;S-methyl-5-thio-alpha-D-ribose 1-phosphate degradation II: 1, 1
- nicotine degradation II (pyrrolidine pathway): 1, 2
- nicotine degradation I (pyridine pathway);S-methyl-5-thio-alpha-D-ribose 1-phosphate degradation I: 1, 1
- 5-oxo-L-proline metabolism;gamma-glutamyl cycle: 1, 3
- S-methyl-5'-thioadenosine degradation I: 1, 1
- phenazine-1-carboxylate biosynthesis: 1, 1
- adenosine deoxyribonucleotides de novo biosynthesis II: 1, 1
- triclosan resistance: 1, 1
- di-trans,poly-cis-undecaprenyl phosphate biosynthesis: 1, 1
- superpathway of (Kdo)2-lipid A biosynthesis: 1, 1
- 3-hydroxypropanoate cycle: 1, 1
- aminopropanol phosphate biosynthesis I: 1, 1
- 2,2'-dihydroxybiphenyl degradation;2-amino-3-carboxymuconate semialdehyde degradation to 2-hydroxypentadienoate;2-aminophenol degradation;2-nitrobenzoate degradation I;2,3-dihydroxybenzoate degradation;4-amino-3-hydroxybenzoate degradation;catechol degradation to 2-hydroxypentadienoate II;protocatechuate degradation III (para-cleavage pathway);3-chlorocatechol degradation III (meta pathway);orthanilate degradation: 1, 1
- clavulanate biosynthesis: 1, 1
- plastoquinol-9 biosynthesis I;vitamin E biosynthesis (tocopherols);L-tyrosine degradation I: 1, 1
- 4-hydroxyphenylacetate degradation: 1, 1
- NADH repair: 1, 1
- 2-amino-3-carboxymuconate semialdehyde degradation to 2-hydroxypentadienoate;2-aminophenol degradation;2-amino-3-carboxymuconate semialdehyde degradation to glutaryl-CoA: 1, 1
- androstenedione degradation: 1, 2
- urate conversion to allantoin I;urate conversion to allantoin III;urate conversion to allantoin II: 1, 1
- phthiocerol biosynthesis: 1, 2
- N-acetyl-D-galactosamine degradation;D-galactosamine and N-acetyl-D-galactosamine degradation: 1, 1
- palmitoleate biosynthesis I (from (5Z)-dodec-5-enoate);palmitoleate biosynthesis II (plants and bacteria): 1, 1
- myo-inositol biosynthesis: 1, 1
- 5,6-dimethylbenzimidazole biosynthesis I (aerobic): 1, 1
- cob(II)yrinate a,c-diamide biosynthesis I (early cobalt insertion): 1, 1
- chitin degradation III (Serratia);chitin degradation II (Vibrio): 1, 1
- thiazole biosynthesis II (aerobic bacteria): 1, 1
- biotin-carboxyl carrier protein assembly;candicidin biosynthesis;fatty acid biosynthesis initiation I;glyoxylate assimilation;3-hydroxypropanoate cycle;3-hydroxypropanoate/4-hydroxybutanate cycle: 1, 2
- methylthiopropanoate degradation I (cleavage): 1, 2
- thiosulfate oxidation I (to tetrathionate): 1, 1
- fatty acid beta-oxidation V (unsaturated, odd number, di-isomerase-dependent): 1, 1
- aerobic respiration I (cytochrome c);aerobic respiration II (cytochrome c) (yeast);arsenite oxidation I (respiratory): 1, 3
- thiazole biosynthesis I (facultative anaerobic bacteria);thiazole biosynthesis II (aerobic bacteria): 1, 1
- guanosine deoxyribonucleotides de novo biosynthesis II: 1, 1
- assimilatory sulfate reduction II: 1, 1
- detoxification of reactive carbonyls in chloroplasts;traumatin and (Z)-3-hexen-1-yl acetate biosynthesis: 1, 1
- D-xylose degradation III;D-xylose degradation V;D-xylose degradation IV: 1, 1
- sulfoquinovosyl diacylglycerol biosynthesis: 1, 1
- Fe(II) oxidation: 1, 3
- tetrathionate reduction I (to thiosulfate): 1, 1
- gondoate biosynthesis (anaerobic): 1, 1
- glycine biosynthesis II;glycine cleavage: 1, 1
- mannosylglycerate biosynthesis I: 1, 1
- hydrogen production VI;hydrogen production VIII;L-glutamate degradation VII (to butanoate);superpathway of fermentation (Chlamydomonas reinhardtii);hydrogen production III: 1, 1
- biotin-carboxyl carrier protein assembly;glyoxylate assimilation;3-hydroxypropanoate cycle;3-hydroxypropanoate/4-hydroxybutanate cycle: 1, 1
- L-lysine degradation X;L-lysine degradation IV: 1, 1
- L-lysine degradation II (L-pipecolate pathway);L-pipecolate biosynthesis;L-lysine degradation V: 1, 1
- L-lysine degradation V: 1, 1
- 4-nitrophenol degradation II: 1, 1
- triacylglycerol degradation: 1, 1
- methanofuran biosynthesis: 1, 1
- propanoyl-CoA degradation II;acrylate degradation;beta-alanine biosynthesis II: 1, 1
- ethylmalonyl-CoA pathway;acetyl-CoA fermentation to butanoate II: 1, 1
- chorismate biosynthesis from 3-dehydroquinate;gallate biosynthesis;quinate degradation II;quinate degradation I: 1, 1
- D-xylose degradation III;D-xylose degradation V;D-galactarate degradation II;D-glucarate degradation II;D-glucuronate degradation II;D-galacturonate degradation II;D-arabinose degradation III;trans-4-hydroxy-L-proline degradation II: 1, 1
- pyruvate fermentation to acetone;L-lysine fermentation to acetate and butanoate: 1, 1
- lipoate biosynthesis and incorporation I: 1, 1
- putrescine degradation V: 1, 3
- biotin biosynthesis from 8-amino-7-oxononanoate II;biotin biosynthesis from 8-amino-7-oxononanoate I: 1, 1
- phosphatidylcholine biosynthesis VI: 1, 1
- 2-oxoglutarate decarboxylation to succinyl-CoA: 1, 2
- streptomycin biosynthesis;CDP-4-dehydro-3,6-dideoxy-D-glucose biosynthesis: 1, 1
- GDP-mannose biosynthesis;L-ascorbate biosynthesis I (L-galactose pathway): 1, 1
- acetan biosynthesis;xanthan biosynthesis: 1, 1
- L-threonine degradation V;2-oxobutanoate degradation I: 1, 1
- L-isoleucine biosynthesis II: 1, 1
- oleate biosynthesis IV (anaerobic);palmitate biosynthesis II (bacteria and plants);palmitate biosynthesis I (animals and fungi): 1, 1
- D-sorbitol degradation I: 1, 1
- 2-aminoethylphosphonate degradation II;2-aminoethylphosphonate degradation I: 1, 1
- gliotoxin biosynthesis: 1, 2
- salinosporamide A biosynthesis: 1, 1
- plastoquinol-9 biosynthesis II;ubiquinol-9 biosynthesis (prokaryotic);ubiquinol-9 biosynthesis (eukaryotic): 1, 1
- phytate degradation I: 1, 2
- 4-aminobutanoate degradation IV;L-glutamate degradation IV: 1, 1
- tRNA charging;tetrapyrrole biosynthesis I (from glutamate): 1, 1
- L-selenocysteine biosynthesis II (archaea and eukaryotes);L-selenocysteine biosynthesis I (bacteria): 1, 1
- pyrimidine deoxyribonucleotides biosynthesis from CTP;pyrimidine deoxyribonucleotides de novo biosynthesis IV;pyrimidine deoxyribonucleotides de novo biosynthesis I;pyrimidine deoxyribonucleotides de novo biosynthesis III;superpathway of pyrimidine deoxyribonucleotides de novo biosynthesis (E. coli): 1, 1
- glyoxylate assimilation;3-hydroxypropanoate cycle;3-hydroxypropanoate/4-hydroxybutanate cycle;propanoyl-CoA degradation II;beta-alanine biosynthesis II: 1, 1
- adenosylcobinamide-GDP biosynthesis from cobyrinate a,c-diamide;superpathway of adenosylcobalamin salvage from cobinamide II;adenosylcobinamideGDP salvage from cobinamide II: 1, 1
- ethylmalonyl-CoA pathway;(R)- and (S)-3-hydroxybutanoate biosynthesis (engineered);polyhydroxybutanoate biosynthesis;acetyl-CoA fermentation to butanoate II: 1, 2
- NAD salvage pathway III (to nicotinamide riboside);pyridine nucleotide cycling (plants): 1, 1
- L-lysine biosynthesis V: 1, 1
- biotin-carboxyl carrier protein assembly: 1, 1
- limonene degradation III (to perillate): 1, 8
- anhydromuropeptides recycling I;UDP-N-acetyl-D-glucosamine biosynthesis I: 1, 1
- cis-zeatin biosynthesis: 1, 1
- L-asparagine biosynthesis III (tRNA-dependent): 1, 2
- formaldehyde oxidation II (glutathione-dependent): 1, 1
- nitrate reduction VIIIb (dissimilatory);NADH to cytochrome bo oxidase electron transfer II;NADH to cytochrome bd oxidase electron transfer II;aerobic respiration II (cytochrome c) (yeast);NAD/NADP-NADH/NADPH mitochondrial interconversion (yeast): 1, 1
- glycerol-3-phosphate to cytochrome bo oxidase electron transfer;D-lactate to cytochrome bo oxidase electron transfer;pyruvate to cytochrome bo oxidase electron transfer;NADH to cytochrome bo oxidase electron transfer II;NADH to cytochrome bo oxidase electron transfer I;proline to cytochrome bo oxidase electron transfer;succinate to cytochrome bo oxidase electron transfer: 1, 3
- syringate degradation;gallate degradation II;methylgallate degradation;protocatechuate degradation I (meta-cleavage pathway): 1, 1
- TCA cycle V (2-oxoglutarate:ferredoxin oxidoreductase);methylaspartate cycle;TCA cycle I (prokaryotic);partial TCA cycle (obligate autotrophs);TCA cycle VII (acetate-producers);TCA cycle IV (2-oxoglutarate decarboxylase);reductive TCA cycle I;NAD/NADP-NADH/NADPH cytosolic interconversion (yeast);ethylene biosynthesis V (engineered);L-glutamine biosynthesis III;mixed acid fermentation;TCA cycle VIII (helicobacter): 1, 1
- phenylacetate degradation I (aerobic);benzoyl-CoA degradation I (aerobic): 1, 1
- L-homomethionine biosynthesis: 1, 1
- tetrapyrrole biosynthesis I (from glutamate): 1, 1
- L-lysine degradation II (L-pipecolate pathway);L-lysine biosynthesis IV;L-lysine degradation V;L-lysine biosynthesis V;L-lysine degradation XI (mammalian): 1, 4
- Bifidobacterium shunt;Calvin-Benson-Bassham cycle;Rubisco shunt;pentose phosphate pathway (non-oxidative branch);formaldehyde assimilation III (dihydroxyacetone cycle);formaldehyde assimilation II (assimilatory RuMP Cycle);pentose phosphate pathway (partial): 1, 1
- fructose degradation: 1, 1
- aerobic respiration I (cytochrome c);aerobic respiration III (alternative oxidase pathway);Fe(II) oxidation;NADH to cytochrome bo oxidase electron transfer I;NADH to cytochrome bd oxidase electron transfer I;NAD/NADH phosphorylation and dephosphorylation: 1, 2
- coenzyme B/coenzyme M regeneration I (methanophenazine-dependent): 1, 1
- butanol and isobutanol biosynthesis (engineered): 1, 1
- 4-nitrophenol degradation II;2,4,5-trichlorophenoxyacetate degradation: 1, 1
- arsenate detoxification III (mycothiol): 1, 1
- L-arginine degradation IX (arginine:pyruvate transaminase pathway);L-arginine degradation VIII (arginine oxidase pathway): 1, 2
- 2-amino-3-carboxymuconate semialdehyde degradation to 2-hydroxypentadienoate;2-aminophenol degradation;2-amino-3-carboxymuconate semialdehyde degradation to glutaryl-CoA;2-nitrobenzoate degradation I: 1, 1
- L-lysine degradation XI (mammalian): 1, 1
- oxalate degradation VI;oxalate degradation III;formate oxidation to CO2;purine nucleobases degradation II (anaerobic);purine nucleobases degradation I (anaerobic): 1, 2
- Calvin-Benson-Bassham cycle: 1, 1
- adenosylcobalamin salvage from cobalamin;cobalamin salvage (eukaryotic): 1, 1
- long chain fatty acid ester synthesis (engineered): 1, 1
- 5-methylbenzimidazolyl adenosylcobamide biosynthesis from adenosylcobinamide-GDP: 1, 1
- mono-trans, poly-cis decaprenyl phosphate biosynthesis: 1, 1
- methyl ketone biosynthesis (engineered);fatty acid beta-oxidation (peroxisome, yeast);fatty acid beta-oxidation VI (peroxisome);fatty acid beta-oxidation II (peroxisome): 1, 1
- L-tryptophan degradation to 2-amino-3-carboxymuconate semialdehyde;2-nitrobenzoate degradation I;L-tryptophan degradation XII (Geobacillus);L-tryptophan degradation XI (mammalian, via kynurenine): 1, 1
- alcaligin biosynthesis;putrebactin biosynthesis: 1, 1
- tabtoxinine-beta-lactam biosynthesis: 1, 1
- UDP-N-acetylmuramoyl-pentapeptide biosynthesis III (meso-diaminopimelate containing): 1, 1
- bisucaberin biosynthesis;desferrioxamine E biosynthesis;desferrioxamine B biosynthesis: 1, 1
- UMP biosynthesis I: 1, 1
- guaiacylglycerol-beta-guaiacyl ether degradation: 1, 1
- fermentation to 2-methylbutanoate;L-isoleucine degradation I: 1, 1
- 5-oxo-L-proline metabolism: 1, 1
- UDP-N-acetyl-alpha-D-galactosaminuronate biosynthesis;UDP-2,3-diacetamido-2,3-dideoxy-alpha-D-mannuronate biosynthesis: 1, 1
- glycerol-3-phosphate to fumarate electron transfer;hydrogen to fumarate electron transfer;reductive TCA cycle II;incomplete reductive TCA cycle;reductive TCA cycle I;mixed acid fermentation;NADH to fumarate electron transfer;TCA cycle VIII (helicobacter);pyruvate fermentation to propanoate I: 1, 2
- nitrate reduction IX (dissimilatory);nitrate reduction VIII (dissimilatory);nitrate reduction III (dissimilatory): 1, 2
- glycerophosphodiester degradation;glycerol degradation I;glycerol-3-phosphate shuttle: 1, 1
- NADH to hydrogen peroxide electron transfer;NADH to trimethylamine N-oxide electron transfer;NADH to dimethyl sulfoxide electron transfer;nitrate reduction VIII (dissimilatory);NADH to fumarate electron transfer: 1, 1
- L-alanine degradation I: 1, 1
- pyruvate to cytochrome bd oxidase electron transfer;NADH to cytochrome bd oxidase electron transfer II;succinate to cytochrome bd oxidase electron transfer;NADH to cytochrome bd oxidase electron transfer I: 1, 3
- L-isoleucine degradation I: 1, 2
- gentisate degradation I;5-nitroanthranilate degradation: 1, 1
- urate conversion to allantoin III: 1, 2
- TCA cycle III (animals);aerobic respiration I (cytochrome c);aerobic respiration II (cytochrome c) (yeast);aerobic respiration III (alternative oxidase pathway);succinate to cytochrome bd oxidase electron transfer;succinate to cytochrome bo oxidase electron transfer: 1, 3
- indolmycin biosynthesis;indole-3-acetate biosynthesis I: 1, 2
- glucose and glucose-1-phosphate degradation;glucose degradation (oxidative);L-ascorbate biosynthesis VI (engineered pathway): 1, 1
- Bifidobacterium shunt;Calvin-Benson-Bassham cycle;Rubisco shunt;pentose phosphate pathway (non-oxidative branch);formaldehyde assimilation III (dihydroxyacetone cycle);formaldehyde assimilation II (assimilatory RuMP Cycle): 1, 1
- nitrate reduction VIIIb (dissimilatory): 1, 1
- glyphosate degradation II: 1, 1
- glyphosate degradation I: 1, 1
- adenosylcobinamide-GDP biosynthesis from cobyrinate a,c-diamide: 1, 1
- D-xylose degradation III;D-xylose degradation V;D-xylose degradation IV;ethylene glycol biosynthesis (engineered): 1, 1
- benzoyl-CoA degradation III (anaerobic): 1, 1
- L-lysine degradation X;L-lysine degradation IV;L-lysine degradation III: 1, 2
- allantoin degradation to ureidoglycolate II (ammonia producing);allantoin degradation to glyoxylate II: 1, 1
- allantoin degradation to glyoxylate III;allantoin degradation to glyoxylate I: 1, 1
- urea degradation II: 1, 3
- 6-gingerol analog biosynthesis (engineered);octane oxidation: 1, 1
- 3-methylthiopropanoate biosynthesis: 1, 1
- L-lysine fermentation to acetate and butanoate: 1, 1
- propane degradation II;propane degradation I: 1, 3
- rhizobactin 1021 biosynthesis;baumannoferrin biosynthesis;ectoine degradation;norspermidine biosynthesis;pyoverdine I biosynthesis;ectoine biosynthesis: 1, 1
- 2,5-xylenol and 3,5-xylenol degradation;L-isoleucine biosynthesis II: 1, 1
- rutin degradation: 1, 1
- gluconeogenesis II (Methanobacterium thermoautotrophicum);incomplete reductive TCA cycle;gluconeogenesis III;Methanobacterium thermoautotrophicum biosynthetic metabolism: 1, 1
- L-ornithine degradation II (Stickland reaction);L-proline biosynthesis III;L-proline biosynthesis I;L-arginine degradation VI (arginase 2 pathway);L-proline biosynthesis II (from arginine): 1, 1
- 4-amino-2-methyl-5-diphosphomethylpyrimidine biosynthesis: 1, 1
- PRPP biosynthesis: 1, 1
- 3,8-divinyl-chlorophyllide a biosynthesis I (aerobic, light-dependent);3,8-divinyl-chlorophyllide a biosynthesis III (aerobic, light independent);superpathway of heme b biosynthesis from uroporphyrinogen-III;heme b biosynthesis I (aerobic): 1, 1
- 2-methylcitrate cycle II;L-isoleucine biosynthesis IV;2-methylcitrate cycle I;beta-alanine biosynthesis II: 1, 1
- acyl-CoA hydrolysis: 1, 1
- L-ornithine degradation II (Stickland reaction): 1, 1
- thiamine salvage IV (yeast);thiamine formation from pyrithiamine and oxythiamine (yeast);thiamine diphosphate biosynthesis IV (eukaryotes);thiamine salvage II: 1, 2
- purine ribonucleosides degradation: 1, 1
- galactitol degradation;lactose and galactose degradation I;N-acetyl-D-galactosamine degradation;D-galactosamine and N-acetyl-D-galactosamine degradation: 1, 1
- 2-aminoethylphosphonate degradation I: 1, 1
- dissimilatory sulfate reduction II (to thiosulfate);dissimilatory sulfate reduction I (to hydrogen sufide));assimilatory sulfate reduction III;assimilatory sulfate reduction II;sulfate activation for sulfonation;sulfite oxidation III: 1, 4
- pyruvate fermentation to butanoate: 1, 1
- C4 photosynthetic carbon assimilation cycle, PEPCK type;C4 photosynthetic carbon assimilation cycle, NADP-ME type;C4 photosynthetic carbon assimilation cycle, NAD-ME type;formaldehyde assimilation I (serine pathway);gluconeogenesis II (Methanobacterium thermoautotrophicum);partial TCA cycle (obligate autotrophs);reductive TCA cycle I;ethylene biosynthesis V (engineered);Methanobacterium thermoautotrophicum biosynthetic metabolism;CO2 fixation into oxaloacetate (anaplerotic);L-glutamine biosynthesis III;mixed acid fermentation: 1, 1
- pentachlorophenol degradation: 1, 1
- L-ornithine degradation II (Stickland reaction);L-Ndelta-acetylornithine biosynthesis;L-proline biosynthesis III;L-citrulline biosynthesis;L-ornithine biosynthesis II;L-arginine degradation I (arginase pathway);L-arginine degradation VI (arginase 2 pathway);L-proline biosynthesis II (from arginine): 1, 1
- glycine betaine degradation I;creatinine degradation I;creatinine degradation II: 1, 3
- aliphatic glucosinolate biosynthesis, side chain elongation cycle: 1, 1
- UDP-N-acetyl-D-glucosamine biosynthesis II;anhydromuropeptides recycling I;UDP-N-acetyl-D-galactosamine biosynthesis II;UDP-N-acetyl-D-glucosamine biosynthesis I: 1, 1
- Kdo8N transfer to lipid IVA: 1, 1
- streptomycin biosynthesis;myo-inositol degradation II;myo-, chiro- and scyllo-inositol degradation;myo-inositol degradation I: 1, 1
- L-ascorbate biosynthesis I (L-galactose pathway): 1, 1
- ketolysis;TCA cycle VIII (helicobacter): 1, 2
- ferrichrome A biosynthesis;L-leucine degradation I: 1, 1
- 3-hydroxy-L-homotyrosine biosynthesis: 1, 2
- GDP-mannose biosynthesis;beta-(1,4)-mannan degradation;L-ascorbate biosynthesis I (L-galactose pathway);mannitol biosynthesis;1,5-anhydrofructose degradation;beta-1,4-D-mannosyl-N-acetyl-D-glucosamine degradation;D-mannose degradation;mannitol degradation II: 1, 1
- C4 photosynthetic carbon assimilation cycle, NAD-ME type;TCA cycle V (2-oxoglutarate:ferredoxin oxidoreductase);formaldehyde assimilation I (serine pathway);methylaspartate cycle;gluconeogenesis I;superpathway of glyoxylate cycle and fatty acid degradation;TCA cycle II (plants and fungi);TCA cycle I (prokaryotic);TCA cycle III (animals);anaerobic energy metabolism (invertebrates, cytosol);partial TCA cycle (obligate autotrophs);TCA cycle IV (2-oxoglutarate decarboxylase);reductive TCA cycle II;incomplete reductive TCA cycle;reductive TCA cycle I;gluconeogenesis III;glyoxylate cycle;mixed acid fermentation;pyruvate fermentation to propanoate I;L-aspartate degradation II: 1, 1
- L-lysine degradation X;L-lysine degradation I;bisucaberin biosynthesis;desferrioxamine E biosynthesis;desferrioxamine B biosynthesis;lupanine biosynthesis;aminopropylcadaverine biosynthesis: 1, 1
- N10-formyl-tetrahydrofolate biosynthesis;reductive acetyl coenzyme A pathway I (homoacetogenic bacteria);folate transformations I;folate transformations II: 1, 2
- tRNA-uridine 2-thiolation (yeast mitochondria): 1, 1
- N10-formyl-tetrahydrofolate biosynthesis;folate transformations I;folate transformations II: 1, 1
- photorespiration;N10-formyl-tetrahydrofolate biosynthesis;folate transformations I;folate transformations II: 1, 2
- L-methionine biosynthesis IV (archaea);L-methionine biosynthesis I;L-methionine biosynthesis III;N10-formyl-tetrahydrofolate biosynthesis;folate transformations I;folate transformations II;L-methionine salvage from L-homocysteine: 1, 1
- N10-formyl-tetrahydrofolate biosynthesis;tetrahydrofolate biosynthesis;folate transformations II: 1, 1
- phosphopantothenate biosynthesis I: 1, 1
- dimethylsulfoniopropanoate degradation III (demethylation): 1, 1
- lipoate biosynthesis and incorporation I;lipoate biosynthesis and incorporation III (Bacillus);lipoate biosynthesis and incorporation II: 1, 1
- Transport, Outer Membrane: 1, 0

Biomass reaction Biomass_v1: 0.000223 10-Formyltetrahydrofolate + 0.000223 3-(all-trans-octaprenyl)benzene-1,2-diol + 2.6e-05 [2Fe-2S] iron-sulfur cluster + 75.3772 ATP + 2e-06 biotin + 0.000576 coenzyme A + 0.00026 [4Fe-4S] iron-sulfur cluster + 5.5e-05 Undecaprenyl diphosphate + 0.013894 Two disacharide linked murein units, pentapeptide crosslinked tetrapeptide (A2pm->D-ala) (middle of chain) + 0.000223 FAD + 0.000223 5-10-Methylenetetrahydrofolate + 0.000447 NADP+ + 0.001831 NAD+ + 0.000223 ferroheme b + 0.000223 pyridoxal 5'-phosphate + 0.000223 riboflavin + 0.000223 S-Adenosyl-L-methionine + 0.000223 siroheme + 9.8e-05 succinyl-CoA + 0.000223 Tetrahydrofolate + 0.000223 thiamine diphosphate + 70.0288 H2O + DNA + ions + Lipids c + protein + RNA c => 75.3772 ADP + 0.773903 diphosphate + 75.3772 H+ + 75.3732 phosphate